Biosynthesis of amino acids - Trabulsiella odontotermitis
KEGG pathway toe01230
Organism: Trabulsiella odontotermitis (Prokaryotes > Bacteria > Enterobacteria > Trabulsiella)
Genes are placed on KEGG's reference pathway by orthology. The organism may not use every step.
Class: Pathway map

This map presents a modular architecture of the biosynthesis pathways of twenty amino acids, which may be viewed as consisting of the core part and its extensions. The core part is the KEGG module for conversion of three-carbon compounds from glyceraldehyde-3P to pyruvate, together with the pathways around serine and glycine. This KEGG module is the most conserved one in the KEGG MODULE database and is found in almost all the completely sequenced genomes. The extensions are the pathways containing the reaction modules RM001, RM033, RM032, and RM002 for biosynthesis of branched-chain amino acids (left) and basic amino acids (bottom), and the pathways for biosynthesis of histidine and aromatic amino acids (top right). It is interesting to note that the so-called essential amino acids that cannot be synthesized in human and other organisms generally appear in these extensions. Furthermore, the bottom extension of basic amino acids appears to be most divergent containing multiple pathways for lysine biosynthesis and multiple gene sets for arginine biosynthesis.

## Valine/isoleucine biosynthesis, pyruvate => valine / 2-oxobutanoate => isoleucine (module M00019, complete in this genome)
(1) Pyruvate => (S)-2-Acetolactate. (S)-2-Acetolactate + CO2 <=> 2 Pyruvate (R00226, EC 2.2.1.6). Catalysed by acetolactate synthase I/II/III large subunit: ilvB (QMG90_00130), ilvI (QMG90_17815), ilvG (QMG90_21255); acetolactate synthase I/III small subunit: ilvN (QMG90_00135), ilvN (QMG90_17810); acetolactate synthase II small subunit: ilvM (QMG90_21250).
(2) (S)-2-Acetolactate <=> 3-Hydroxy-3-methyl-2-oxobutanoic acid (R05071, EC 1.1.1.86). Catalysed by ketol-acid reductoisomerase: ilvC (QMG90_21220).
(3) 3-Hydroxy-3-methyl-2-oxobutanoic acid => (R)-2,3-Dihydroxy-3-methylbutanoate. (R)-2,3-Dihydroxy-3-methylbutanoate + NADP+ <=> 3-Hydroxy-3-methyl-2-oxobutanoic acid + NADPH + H+ (R04440, EC 1.1.1.86). Catalysed by ketol-acid reductoisomerase: ilvC.
* Alternative to steps 2-3: (S)-2-Acetolactate => (R)-2,3-Dihydroxy-3-methylbutanoate. (R)-2,3-Dihydroxy-3-methylbutanoate + NADP+ <=> (S)-2-Acetolactate + NADPH + H+ (R04439, EC 1.1.1.86). Catalysed by ketol-acid reductoisomerase: ilvC.
(4) (R)-2,3-Dihydroxy-3-methylbutanoate => 3-Methyl-2-oxobutanoic acid. (R)-2,3-Dihydroxy-3-methylbutanoate <=> 3-Methyl-2-oxobutanoic acid + H2O (R04441, EC 4.2.1.9). Catalysed by dihydroxy-acid dehydratase: ilvD (QMG90_21240).
(5) 3-Methyl-2-oxobutanoic acid <=> L-Valine. L-Valine + 2-Oxoglutarate <=> 3-Methyl-2-oxobutanoic acid + L-Glutamate (R01214, EC 2.6.1.42). Catalysed by branched-chain amino acid aminotransferase: QMG90_21245.
(6) New starting compound: 2-Oxobutanoate => (S)-2-Aceto-2-hydroxybutanoate. Pyruvate + 2-Oxobutanoate <=> (S)-2-Aceto-2-hydroxybutanoate + CO2 (R08648, EC 2.2.1.6). Catalysed by acetolactate synthase I/II/III large subunit: ilvB, ilvI, ilvG; acetolactate synthase I/III small subunit: ilvN; acetolactate synthase II small subunit: ilvM.
(7) (S)-2-Aceto-2-hydroxybutanoate <=> (R)-3-Hydroxy-3-methyl-2-oxopentanoate (R05069, EC 1.1.1.86). Catalysed by ketol-acid reductoisomerase: ilvC.
(8) (R)-3-Hydroxy-3-methyl-2-oxopentanoate => (R)-2,3-Dihydroxy-3-methylpentanoate. (R)-2,3-Dihydroxy-3-methylpentanoate + NADP+ <=> (R)-3-Hydroxy-3-methyl-2-oxopentanoate + NADPH + H+ (R05068, EC 1.1.1.86). Catalysed by ketol-acid reductoisomerase: ilvC.
(9) (R)-2,3-Dihydroxy-3-methylpentanoate => (S)-3-Methyl-2-oxopentanoic acid. (R)-2,3-Dihydroxy-3-methylpentanoate <=> (S)-3-Methyl-2-oxopentanoic acid + H2O (R05070, EC 4.2.1.9). Catalysed by dihydroxy-acid dehydratase: ilvD.
(10) (S)-3-Methyl-2-oxopentanoic acid <=> L-Isoleucine. L-Isoleucine + 2-Oxoglutarate <=> (S)-3-Methyl-2-oxopentanoic acid + L-Glutamate (R02199, EC 2.6.1.42). Catalysed by branched-chain amino acid aminotransferase: QMG90_21245.

## Lysine biosynthesis, succinyl-DAP pathway, aspartate => lysine (module M00016, complete in this genome)
(1) L-Aspartate => 4-Phospho-L-aspartate. ATP + L-Aspartate <=> ADP + 4-Phospho-L-aspartate (R00480, EC 2.7.2.4). Catalysed by aspartate kinase: lysC (QMG90_20570); bifunctional aspartokinase / homoserine dehydrogenase 1: thrA (QMG90_18200); bifunctional aspartokinase / homoserine dehydrogenase 2: QMG90_21515.
(2) 4-Phospho-L-aspartate => L-Aspartate 4-semialdehyde. L-Aspartate 4-semialdehyde + Orthophosphate + NADP+ <=> 4-Phospho-L-aspartate + NADPH + H+ (R02291, EC 1.2.1.11). Catalysed by aspartate-semialdehyde dehydrogenase: asd (QMG90_01170).
(3) L-Aspartate 4-semialdehyde => (2S,4S)-4-Hydroxy-2,3,4,5-tetrahydrodipicolinate. L-Aspartate 4-semialdehyde + Pyruvate <=> (2S,4S)-4-Hydroxy-2,3,4,5-tetrahydrodipicolinate + H2O (R10147, EC 4.3.3.7). Catalysed by 4-hydroxy-tetrahydrodipicolinate synthase: dapA (QMG90_06795).
(4) (2S,4S)-4-Hydroxy-2,3,4,5-tetrahydrodipicolinate => 2,3,4,5-Tetrahydrodipicolinate. 2,3,4,5-Tetrahydrodipicolinate + NAD+ + H2O <=> (2S,4S)-4-Hydroxy-2,3,4,5-tetrahydrodipicolinate + NADH + H+ (R04198, EC 1.17.1.8). Catalysed by 4-hydroxy-tetrahydrodipicolinate reductase: dapB (QMG90_18050). Alternatively: 2,3,4,5-Tetrahydrodipicolinate + NADP+ + H2O <=> (2S,4S)-4-Hydroxy-2,3,4,5-tetrahydrodipicolinate + NADPH + H+ (R04199, EC 1.17.1.8). Catalysed by 4-hydroxy-tetrahydrodipicolinate reductase: dapB.
(5) 2,3,4,5-Tetrahydrodipicolinate => N-Succinyl-2-L-amino-6-oxoheptanedioate. Succinyl-CoA + 2,3,4,5-Tetrahydrodipicolinate + H2O <=> CoA + N-Succinyl-2-L-amino-6-oxoheptanedioate (R04365, EC 2.3.1.117). Catalysed by 2,3,4,5-tetrahydropyridine-2,6-dicarboxylate N-succinyltransferase: dapD (QMG90_17400).
(6) N-Succinyl-2-L-amino-6-oxoheptanedioate => N-Succinyl-LL-2,6-diaminoheptanedioate. N-Succinyl-LL-2,6-diaminoheptanedioate + 2-Oxoglutarate <=> N-Succinyl-2-L-amino-6-oxoheptanedioate + L-Glutamate (R04475, EC 2.6.1.17). Catalysed by acetylornithine/N-succinyldiaminopimelate aminotransferase: QMG90_01495.
(7) N-Succinyl-LL-2,6-diaminoheptanedioate => LL-2,6-Diaminoheptanedioate. N-Succinyl-LL-2,6-diaminoheptanedioate + H2O <=> Succinate + LL-2,6-Diaminoheptanedioate (R02734, EC 3.5.1.18). Catalysed by succinyl-diaminopimelate desuccinylase: dapE (QMG90_06830).
(8) LL-2,6-Diaminoheptanedioate <=> meso-2,6-Diaminoheptanedioate (R02735, EC 5.1.1.7). Catalysed by diaminopimelate epimerase: dapF (QMG90_21065).
(9) meso-2,6-Diaminoheptanedioate => L-Lysine. meso-2,6-Diaminoheptanedioate <=> L-Lysine + CO2 (R00451, EC 4.1.1.20). Catalysed by diaminopimelate decarboxylase: lysA (QMG90_05195).

## Methionine biosynthesis, aspartate => homoserine => methionine (module M00017, complete in this genome)
(1) L-Aspartate => 4-Phospho-L-aspartate. Reaction R00480 (lysC, thrA, QMG90_21515), as in step 1 of module M00016.
(2) 4-Phospho-L-aspartate => L-Aspartate 4-semialdehyde. Reaction R02291 (asd), as in step 2 of module M00016.
(3) L-Aspartate 4-semialdehyde => L-Homoserine. L-Homoserine + NAD+ <=> L-Aspartate 4-semialdehyde + NADH + H+ (R01773, EC 1.1.1.3). Catalysed by bifunctional aspartokinase / homoserine dehydrogenase 1: thrA; bifunctional aspartokinase / homoserine dehydrogenase 2: QMG90_21515. Alternatively: L-Homoserine + NADP+ <=> L-Aspartate 4-semialdehyde + NADPH + H+ (R01775, EC 1.1.1.3). Catalysed by bifunctional aspartokinase / homoserine dehydrogenase 1: thrA; bifunctional aspartokinase / homoserine dehydrogenase 2: QMG90_21515.
(4) L-Homoserine => O-Succinyl-L-homoserine. Succinyl-CoA + L-Homoserine <=> CoA + O-Succinyl-L-homoserine (R01777, EC 2.3.1.46). Catalysed by homoserine O-succinyltransferase/O-acetyltransferase: metA (QMG90_20640).
(5) O-Succinyl-L-homoserine => L-Cystathionine. O-Succinyl-L-homoserine + L-Cysteine <=> L-Cystathionine + Succinate (R03260, EC 2.5.1.48). Catalysed by cystathionine gamma-synthase: metB (QMG90_21520).
(6) From the product of step 3: L-Homoserine => O-Phospho-L-homoserine. ATP + L-Homoserine <=> ADP + O-Phospho-L-homoserine (R01771, EC 2.7.1.39). Catalysed by homoserine kinase: thrB (QMG90_18195).
(7) O-Phospho-L-homoserine => L-Cystathionine. Reaction R13363. No gene is listed for this step.
(8) L-Cystathionine => L-Homocysteine. L-Cystathionine + H2O <=> L-Homocysteine + Ammonia + Pyruvate (R01286, EC 4.4.1.13). Catalysed by cysteine-S-conjugate beta-lyase: metC (QMG90_03305), metC (QMG90_18540); cysteine-S-conjugate beta-lyase: QMG90_11695.
(9) L-Homocysteine => L-Methionine. 5-Methyltetrahydrofolate + L-Homocysteine <=> Tetrahydrofolate + L-Methionine (R00946, EC 2.1.1.13). Catalysed by 5-methyltetrahydrofolate--homocysteine methyltransferase: metH (QMG90_20600). Alternatively: 5-Methyltetrahydropteroyltri-L-glutamate + L-Homocysteine <=> Tetrahydropteroyltri-L-glutamate + L-Methionine (R04405, EC 2.1.1.14). Catalysed by 5-methyltetrahydropteroyltriglutamate--homocysteine methyltransferase: metE (QMG90_20965).

## Histidine biosynthesis, PRPP => histidine (module M00026, complete in this genome)
(1) 5-Phospho-alpha-D-ribose 1-diphosphate => 1-(5-Phospho-D-ribosyl)-ATP. 1-(5-Phospho-D-ribosyl)-ATP + Diphosphate <=> ATP + 5-Phospho-alpha-D-ribose 1-diphosphate (R01071, EC 2.4.2.17). Catalysed by ATP phosphoribosyltransferase: hisG (QMG90_13735).
(2) 1-(5-Phospho-D-ribosyl)-ATP => Phosphoribosyl-AMP. 1-(5-Phospho-D-ribosyl)-ATP + H2O <=> Phosphoribosyl-AMP + Diphosphate (R04035, EC 3.6.1.31). Catalysed by phosphoribosyl-AMP cyclohydrolase / phosphoribosyl-ATP pyrophosphohydrolase: hisIE (QMG90_13770).
(3) Phosphoribosyl-AMP => 5-(5-Phospho-D-ribosylaminoformimino)-1-(5-phosphoribosyl)-imidazole-4-carboxamide. Phosphoribosyl-AMP + H2O <=> 5-(5-Phospho-D-ribosylaminoformimino)-1-(5-phosphoribosyl)-imidazole-4-carboxamide (R04037, EC 3.5.4.19). Catalysed by phosphoribosyl-AMP cyclohydrolase / phosphoribosyl-ATP pyrophosphohydrolase: hisIE.
(4) 5-(5-Phospho-D-ribosylaminoformimino)-1-(5-phosphoribosyl)-imidazole-4-carboxamide <=> N-(5'-Phospho-D-1'-ribulosylformimino)-5-amino-1-(5''-phospho-D-ribosyl)-4-imidazolecarboxamide (R04640, EC 5.3.1.16). Catalysed by phosphoribosylformimino-5-aminoimidazole carboxamide ribotide isomerase: hisA (QMG90_13760).
(5) N-(5'-Phospho-D-1'-ribulosylformimino)-5-amino-1-(5''-phospho-D-ribosyl)-4-imidazolecarboxamide => D-erythro-1-(Imidazol-4-yl)glycerol 3-phosphate. N-(5'-Phospho-D-1'-ribulosylformimino)-5-amino-1-(5''-phospho-D-ribosyl)-4-imidazolecarboxamide + L-Glutamine <=> D-erythro-1-(Imidazol-4-yl)glycerol 3-phosphate + 1-(5'-Phosphoribosyl)-5-amino-4-imidazolecarboxamide + L-Glutamate (R04558, EC 4.3.2.10). Catalysed by imidazole glycerol-phosphate synthase subunit HisF: hisF (QMG90_13765); imidazole glycerol-phosphate synthase subunit HisH: hisH (QMG90_13755).
(6) D-erythro-1-(Imidazol-4-yl)glycerol 3-phosphate => 3-(Imidazol-4-yl)-2-oxopropyl phosphate. D-erythro-1-(Imidazol-4-yl)glycerol 3-phosphate <=> 3-(Imidazol-4-yl)-2-oxopropyl phosphate + H2O (R03457, EC 4.2.1.19). Catalysed by imidazoleglycerol-phosphate dehydratase / histidinol-phosphatase: hisB (QMG90_13750).
(7) 3-(Imidazol-4-yl)-2-oxopropyl phosphate => L-Histidinol phosphate. L-Histidinol phosphate + 2-Oxoglutarate <=> 3-(Imidazol-4-yl)-2-oxopropyl phosphate + L-Glutamate (R03243, EC 2.6.1.9). Catalysed by histidinol-phosphate aminotransferase: hisC (QMG90_13745).
(8) L-Histidinol phosphate => L-Histidinol. L-Histidinol phosphate + H2O <=> L-Histidinol + Orthophosphate (R03013, EC 3.1.3.15). Catalysed by imidazoleglycerol-phosphate dehydratase / histidinol-phosphatase: hisB.
(9) L-Histidinol => L-Histidinal. L-Histidinol + NAD+ <=> L-Histidinal + NADH + H+ (R03012, EC 1.1.1.23). Catalysed by histidinol dehydrogenase: hisD (QMG90_13740).
(10) L-Histidinal => L-Histidine. L-Histidinal + H2O + NAD+ <=> L-Histidine + NADH + H+ (R01163, EC 1.1.1.23). Catalysed by histidinol dehydrogenase: hisD.

## Shikimate pathway, phosphoenolpyruvate + erythrose-4P => chorismate (module M00022, complete in this genome)
(1) Phosphoenolpyruvate + D-Erythrose 4-phosphate => 2-Dehydro-3-deoxy-D-arabino-heptonate 7-phosphate. Phosphoenolpyruvate + D-Erythrose 4-phosphate + H2O <=> 2-Dehydro-3-deoxy-D-arabino-heptonate 7-phosphate + Orthophosphate (R01826, EC 2.5.1.54). Catalysed by 3-deoxy-7-phosphoheptulonate synthase: aroF (QMG90_06235), aroH (QMG90_12075), aroG (QMG90_14665).
(2) 2-Dehydro-3-deoxy-D-arabino-heptonate 7-phosphate => 3-Dehydroquinate. 2-Dehydro-3-deoxy-D-arabino-heptonate 7-phosphate <=> 3-Dehydroquinate + Orthophosphate (R03083, EC 4.2.3.4). Catalysed by 3-dehydroquinate synthase: aroB (QMG90_01375).
(3) 3-Dehydroquinate => 3-Dehydroshikimate. 3-Dehydroquinate <=> 3-Dehydroshikimate + H2O (R03084, EC 4.2.1.10). Catalysed by 3-dehydroquinate dehydratase II: aroQ (QMG90_02060), QMG90_15865.
(4) 3-Dehydroshikimate => Shikimate. Shikimate + NADP+ <=> 3-Dehydroshikimate + NADPH + H+ (R02413, EC 1.1.1.25). Catalysed by shikimate dehydrogenase: aroE (QMG90_01825).
(5) Shikimate => Shikimate 3-phosphate. ATP + Shikimate <=> ADP + Shikimate 3-phosphate (R02412, EC 2.7.1.71). Catalysed by shikimate kinase: aroK (QMG90_01370), aroL (QMG90_16665).
(6) Shikimate 3-phosphate => 5-O-(1-Carboxyvinyl)-3-phosphoshikimate. Phosphoenolpyruvate + Shikimate 3-phosphate <=> Orthophosphate + 5-O-(1-Carboxyvinyl)-3-phosphoshikimate (R03460, EC 2.5.1.19). Catalysed by 3-phosphoshikimate 1-carboxyvinyltransferase: aroA (QMG90_08710).
(7) 5-O-(1-Carboxyvinyl)-3-phosphoshikimate => Chorismate. 5-O-(1-Carboxyvinyl)-3-phosphoshikimate <=> Chorismate + Orthophosphate (R01714, EC 4.2.3.5). Catalysed by chorismate synthase: aroC (QMG90_07305).

## Tryptophan biosynthesis, chorismate => tryptophan (module M00023, complete in this genome)
(1) Chorismate => Anthranilate. Chorismate + Ammonia <=> Anthranilate + Pyruvate + H2O (R00985, EC 4.1.3.27). Catalysed by anthranilate synthase component I: QMG90_10365; anthranilate synthase/phosphoribosyltransferase: trpD (QMG90_10360). Alternatively: Chorismate + L-Glutamine <=> Anthranilate + Pyruvate + L-Glutamate (R00986, EC 4.1.3.27). Catalysed by anthranilate synthase component I: QMG90_10365; anthranilate synthase/phosphoribosyltransferase: trpD.
(2) Anthranilate => N-(5-Phospho-D-ribosyl)anthranilate. N-(5-Phospho-D-ribosyl)anthranilate + Diphosphate <=> Anthranilate + 5-Phospho-alpha-D-ribose 1-diphosphate (R01073, EC 2.4.2.18). Catalysed by anthranilate synthase/phosphoribosyltransferase: trpD.
(3) N-(5-Phospho-D-ribosyl)anthranilate <=> 1-(2-Carboxyphenylamino)-1-deoxy-D-ribulose 5-phosphate (R03509, EC 5.3.1.24). Catalysed by indole-3-glycerol phosphate synthase / phosphoribosylanthranilate isomerase: trpCF (QMG90_10355).
(4) 1-(2-Carboxyphenylamino)-1-deoxy-D-ribulose 5-phosphate => Indoleglycerol phosphate. 1-(2-Carboxyphenylamino)-1-deoxy-D-ribulose 5-phosphate <=> Indoleglycerol phosphate + CO2 + H2O (R03508, EC 4.1.1.48). Catalysed by indole-3-glycerol phosphate synthase / phosphoribosylanthranilate isomerase: trpCF.
(5) Indoleglycerol phosphate => L-Tryptophan. L-Serine + Indoleglycerol phosphate <=> L-Tryptophan + D-Glyceraldehyde 3-phosphate + H2O (R02722, EC 4.2.1.20). Catalysed by tryptophan synthase alpha chain: trpA (QMG90_10345); tryptophan synthase beta chain: trpB (QMG90_10350).

## Glycolysis, core module involving three-carbon compounds (module M00002, complete in this genome)
(1) Glycerone phosphate <=> D-Glyceraldehyde 3-phosphate. D-Glyceraldehyde 3-phosphate <=> Glycerone phosphate (R01015, EC 5.3.1.1). Catalysed by triosephosphate isomerase (TIM): tpiA (QMG90_00255), QMG90_21445.
(2) D-Glyceraldehyde 3-phosphate <=> 3-Phospho-D-glyceroyl phosphate. D-Glyceraldehyde 3-phosphate + Orthophosphate + NAD+ <=> 3-Phospho-D-glyceroyl phosphate + NADH + H+ (R01061, EC 1.2.1.12). Catalysed by glyceraldehyde 3-phosphate dehydrogenase (phosphorylating): gapA (QMG90_10055), gap (QMG90_10815), gap (QMG90_12450).
(3) 3-Phospho-D-glyceroyl phosphate <=> 3-Phospho-D-glycerate. ATP + 3-Phospho-D-glycerate <=> ADP + 3-Phospho-D-glyceroyl phosphate (R01512, EC 2.7.2.3). Catalysed by phosphoglycerate kinase: pgk (QMG90_04555).
(4) 3-Phospho-D-glycerate <=> 2-Phospho-D-glycerate. 2-Phospho-D-glycerate <=> 3-Phospho-D-glycerate (R01518, EC 5.4.2.11, 5.4.2.12). Catalysed by 2,3-bisphosphoglycerate-dependent phosphoglycerate mutase: gpmA (QMG90_14660); 2,3-bisphosphoglycerate-independent phosphoglycerate mutase: gpmM (QMG90_00465); 2,3-bisphosphoglycerate-dependent phosphoglycerate mutase: gpmB (QMG90_18250).
(5) 2-Phospho-D-glycerate <=> Phosphoenolpyruvate. 2-Phospho-D-glycerate <=> Phosphoenolpyruvate + H2O (R00658, EC 4.2.1.11). Catalysed by enolase 1/2/3: eno (QMG90_05465).
(6) Phosphoenolpyruvate => Pyruvate. ATP + Pyruvate <=> ADP + Phosphoenolpyruvate (R00200, EC 2.7.1.40). Catalysed by pyruvate kinase: pykF (QMG90_11975), pyk (QMG90_12880).

## Ornithine biosynthesis, glutamate => ornithine (module M00028, complete in this genome)
(1) L-Glutamate => N-Acetyl-L-glutamate. Acetyl-CoA + L-Glutamate <=> CoA + N-Acetyl-L-glutamate (R00259, EC 2.3.1.1). Catalysed by amino-acid N-acetyltransferase: argA (QMG90_05315).
(2) N-Acetyl-L-glutamate => N-Acetyl-L-glutamate 5-phosphate. ATP + N-Acetyl-L-glutamate <=> ADP + N-Acetyl-L-glutamate 5-phosphate (R02649, EC 2.7.2.8). Catalysed by acetylglutamate kinase: argB (QMG90_00210).
(3) N-Acetyl-L-glutamate 5-phosphate => N-Acetyl-L-glutamate 5-semialdehyde. N-Acetyl-L-glutamate 5-semialdehyde + Orthophosphate + NADP+ <=> N-Acetyl-L-glutamate 5-phosphate + NADPH + H+ (R03443, EC 1.2.1.38). Catalysed by N-acetyl-gamma-glutamyl-phosphate reductase: argC (QMG90_00205).
(4) N-Acetyl-L-glutamate 5-semialdehyde => N-Acetylornithine. N-Acetylornithine + 2-Oxoglutarate <=> N-Acetyl-L-glutamate 5-semialdehyde + L-Glutamate (R02283, EC 2.6.1.11). Catalysed by acetylornithine/N-succinyldiaminopimelate aminotransferase: QMG90_01495.
(5) N-Acetylornithine => L-Ornithine. N-Acetylornithine + H2O <=> Acetate + L-Ornithine (R00669, EC 3.5.1.16). Catalysed by acetylornithine deacetylase: argE (QMG90_00200), QMG90_09170, argE (QMG90_15845).

## Pentose phosphate pathway, non-oxidative phase, fructose-6P => ribose-5P (module M00007, complete in this genome)
(1) D-Fructose 6-phosphate + D-Glyceraldehyde 3-phosphate <=> D-Erythrose 4-phosphate + D-Xylulose 5-phosphate (R01067, EC 2.2.1.1). Catalysed by transketolase: tkt (QMG90_04545), tkt (QMG90_06865), QMG90_07525, QMG90_07530, QMG90_15340, QMG90_15345, tkt (QMG90_21465).
(2) D-Erythrose 4-phosphate + D-Fructose 6-phosphate <=> Sedoheptulose 7-phosphate + D-Glyceraldehyde 3-phosphate. Sedoheptulose 7-phosphate + D-Glyceraldehyde 3-phosphate <=> D-Erythrose 4-phosphate + D-Fructose 6-phosphate (R08575, EC 2.2.1.2). Catalysed by transaldolase: tal (QMG90_18175), tal (QMG90_21460).
(3) Sedoheptulose 7-phosphate + D-Glyceraldehyde 3-phosphate <=> D-Ribose 5-phosphate + D-Xylulose 5-phosphate (R01641, EC 2.2.1.1). Catalysed by transketolase: tkt, QMG90_07525, QMG90_07530, QMG90_15340, QMG90_15345.
(4) D-Xylulose 5-phosphate <=> D-Ribulose 5-phosphate. D-Ribulose 5-phosphate <=> D-Xylulose 5-phosphate (R01529, EC 5.1.3.1). Catalysed by ribulose-phosphate 3-epimerase: rpe (QMG90_01390).
(5) D-Ribulose 5-phosphate <=> D-Ribose 5-phosphate. D-Ribose 5-phosphate <=> D-Ribulose 5-phosphate (R01056, EC 5.3.1.6). Catalysed by ribose 5-phosphate isomerase A: rpiA (QMG90_04615); ribose 5-phosphate isomerase B: QMG90_21455.

## Serine biosynthesis, glycerate-3P => serine (module M00020, complete in this genome)
(1) 3-Phospho-D-glycerate <=> 3-Phosphonooxypyruvate. 3-Phospho-D-glycerate + NAD+ <=> 3-Phosphonooxypyruvate + NADH + H+ (R01513, EC 1.1.1.95). Catalysed by D-3-phosphoglycerate dehydrogenase / 2-oxoglutarate reductase: serA (QMG90_04620).
(2) 3-Phosphonooxypyruvate <=> O-Phospho-L-serine. O-Phospho-L-serine + 2-Oxoglutarate <=> 3-Phosphonooxypyruvate + L-Glutamate (R04173, EC 2.6.1.52). Catalysed by phosphoserine aminotransferase: serC (QMG90_08705).
(3) O-Phospho-L-serine => L-Serine. O-Phospho-L-serine + H2O <=> L-Serine + Orthophosphate (R00582, EC 3.1.3.3). Catalysed by phosphoserine phosphatase: serB (QMG90_18285).

## Phenylalanine biosynthesis, chorismate => phenylpyruvate => phenylalanine (module M00024, complete in this genome)
(1) Chorismate <=> Prephenate (R01715, EC 5.4.99.5). Catalysed by chorismate mutase / prephenate dehydratase: pheA (QMG90_06245); chorismate mutase / prephenate dehydrogenase: tyrA (QMG90_06240).
(2) Prephenate => Phenylpyruvate. Prephenate <=> Phenylpyruvate + H2O + CO2 (R01373, EC 4.2.1.51). Catalysed by chorismate mutase / prephenate dehydratase: pheA.
(3) Phenylpyruvate => L-Phenylalanine. L-Phenylalanine + 2-Oxoglutarate <=> Phenylpyruvate + L-Glutamate (R00694, EC 2.6.1.1, 2.6.1.57, 2.6.1.9). Catalysed by aspartate aminotransferase: QMG90_08810; histidinol-phosphate aminotransferase: hisC; aromatic-amino-acid transaminase: tyrB (QMG90_20435).

## Tyrosine biosynthesis, chorismate => HPP => tyrosine (module M00025, complete in this genome)
(1) Chorismate => Prephenate. Reaction R01715 (pheA, tyrA), as in step 1 of module M00024.
(2) Prephenate => 3-(4-Hydroxyphenyl)pyruvate. Prephenate + NAD+ <=> 3-(4-Hydroxyphenyl)pyruvate + CO2 + NADH + H+ (R01728, EC 1.3.1.12). Catalysed by chorismate mutase / prephenate dehydrogenase: tyrA.
(3) 3-(4-Hydroxyphenyl)pyruvate => L-Tyrosine. L-Tyrosine + 2-Oxoglutarate <=> 3-(4-Hydroxyphenyl)pyruvate + L-Glutamate (R00734, EC 2.6.1.1, 2.6.1.57, 2.6.1.9). Catalysed by aspartate aminotransferase: QMG90_08810; histidinol-phosphate aminotransferase: hisC; aromatic-amino-acid transaminase: tyrB.

## Citrate cycle, first carbon oxidation, oxaloacetate => 2-oxoglutarate (module M00010, complete in this genome)
(1) Oxaloacetate + Acetyl-CoA => Citrate. Citrate + CoA <=> Acetyl-CoA + H2O + Oxaloacetate (R00351, EC 2.3.3.1). Catalysed by citrate synthase: QMG90_14815.
(2) Citrate => Isocitrate. Citrate <=> cis-Aconitate + H2O (R01325, EC 4.2.1.3). Catalysed by aconitate hydratase: acnA (QMG90_10450); aconitate hydratase 2 / 2-methylisocitrate dehydratase: acnB (QMG90_17615). Then: Isocitrate <=> cis-Aconitate + H2O (R01900, EC 4.2.1.3). Catalysed by aconitate hydratase: acnA; aconitate hydratase 2 / 2-methylisocitrate dehydratase: acnB. Alternatively: Citrate <=> Isocitrate (R01324, EC 4.2.1.3). Catalysed by aconitate hydratase: acnA; aconitate hydratase 2 / 2-methylisocitrate dehydratase: acnB.
(3) Isocitrate => 2-Oxoglutarate. Isocitrate + NADP+ <=> Oxalosuccinate + NADPH + H+ (R01899, EC 1.1.1.42). Catalysed by isocitrate dehydrogenase: icd (QMG90_09890). Then: Oxalosuccinate <=> 2-Oxoglutarate + CO2 (R00268, EC 1.1.1.42). Catalysed by isocitrate dehydrogenase: icd. Alternatively: Isocitrate + NADP+ <=> 2-Oxoglutarate + CO2 + NADPH + H+ (R00267, EC 1.1.1.42). Catalysed by isocitrate dehydrogenase: icd.

## Proline biosynthesis, glutamate => proline (module M00015, complete in this genome)
(1) L-Glutamate => L-Glutamyl 5-phosphate. ATP + L-Glutamate <=> ADP + L-Glutamyl 5-phosphate (R00239, EC 2.7.2.11). Catalysed by glutamate 5-kinase: proB (QMG90_17050).
(2) L-Glutamyl 5-phosphate => L-Glutamate 5-semialdehyde. L-Glutamate 5-semialdehyde + Orthophosphate + NADP+ <=> L-Glutamyl 5-phosphate + NADPH + H+ (R03313, EC 1.2.1.41). Catalysed by glutamate-5-semialdehyde dehydrogenase: proA (QMG90_17045).
(3) L-Glutamate 5-semialdehyde => (S)-1-Pyrroline-5-carboxylate. L-Glutamate 5-semialdehyde <=> (S)-1-Pyrroline-5-carboxylate + H2O (R03314). Non-enzymatic.
(4) (S)-1-Pyrroline-5-carboxylate => L-Proline. L-Proline + NADP+ <=> (S)-1-Pyrroline-5-carboxylate + NADPH + H+ (R01251, EC 1.5.1.2). Catalysed by pyrroline-5-carboxylate reductase: proC (QMG90_16675).

## Arginine biosynthesis, ornithine => arginine (module M00844, complete in this genome)
(1) Carbamoyl phosphate + L-Ornithine => L-Citrulline. Carbamoyl phosphate + L-Ornithine <=> Orthophosphate + L-Citrulline (R01398, EC 2.1.3.3). Catalysed by ornithine carbamoyltransferase: argF (QMG90_19075), argF (QMG90_19095).
(2) L-Citrulline + L-Aspartate => N-(L-Arginino)succinate. ATP + L-Citrulline + L-Aspartate <=> AMP + Diphosphate + N-(L-Arginino)succinate (R01954, EC 6.3.4.5). Catalysed by argininosuccinate synthase: argG (QMG90_02480).
(3) N-(L-Arginino)succinate => L-Arginine + Fumarate. N-(L-Arginino)succinate <=> Fumarate + L-Arginine (R01086, EC 4.3.2.1). Catalysed by argininosuccinate lyase: argH (QMG90_00215).

## Cysteine biosynthesis, serine => cysteine (module M00021, complete in this genome)
(1) L-Serine => O-Acetyl-L-serine. L-Serine + Acetyl-CoA <=> O-Acetyl-L-serine + CoA (R00586, EC 2.3.1.30). Catalysed by serine O-acetyltransferase: cysE (QMG90_00490).
(2) O-Acetyl-L-serine + Hydrogen sulfide => L-Cysteine. O-Acetyl-L-serine + Hydrogen sulfide <=> L-Cysteine + Acetate (R00897, EC 2.5.1.47). Catalysed by cysteine synthase: cysK (QMG90_06960).

## Cysteine biosynthesis, homocysteine + serine => cysteine (module M00338, complete in this genome)
(1) L-Serine + L-Homocysteine => L-Cystathionine. L-Serine + L-Homocysteine <=> L-Cystathionine + H2O (R01290, EC 4.2.1.22). Catalysed by cystathionine beta-synthase: QMG90_03035.
(2) L-Cystathionine => L-Cysteine. L-Cystathionine + H2O <=> L-Cysteine + Ammonia + 2-Oxobutanoate (R01001, EC 4.4.1.1). Catalysed by cystathionine gamma-lyase: QMG90_03030.

## Cysteine biosynthesis, methionine => cysteine (module M00609, partly present)
(1) L-Methionine => S-Adenosyl-L-methionine. Orthophosphate + Diphosphate + S-Adenosyl-L-methionine <=> ATP + L-Methionine + H2O (R00177, EC 2.5.1.6). Catalysed by S-adenosylmethionine synthetase: metK (QMG90_04520).
(2) S-Adenosyl-L-methionine => S-Adenosyl-L-homocysteine. Reaction R10404. No gene is listed for this step.
(3) S-Adenosyl-L-homocysteine => S-Ribosyl-L-homocysteine. S-Adenosyl-L-homocysteine + H2O <=> S-Ribosyl-L-homocysteine + Adenine (R00194, EC 3.2.2.9). Catalysed by adenosylhomocysteine nucleosidase: mtnN (QMG90_17425).
(4) S-Ribosyl-L-homocysteine => L-Homocysteine. S-Ribosyl-L-homocysteine <=> (S)-4,5-Dihydroxypentane-2,3-dione + L-Homocysteine (R01291, EC 4.4.1.21). Catalysed by S-ribosylhomocysteine lyase: luxS (QMG90_05855).
(5) L-Homocysteine => L-Cystathionine. Reaction R10305. No gene is listed for this step.
(6) L-Cystathionine => L-Cysteine. Reaction R01001 (QMG90_03030), as in step 2 of module M00338.

## Isoleucine biosynthesis, pyruvate => 2-oxobutanoate (module M00535, partly present)
(1) Pyruvate => (R)-2-Methylmalate. Reaction R07399. No gene is listed for this step.
(2) (R)-2-Methylmalate => 2-Methylmaleate. (R)-2-Methylmalate <=> 2-Methylmaleate + H2O (R03896, EC 4.2.1.35). Catalysed by 3-isopropylmalate/(R)-2-methylmalate dehydratase large subunit: leuC (QMG90_17835); 3-isopropylmalate/(R)-2-methylmalate dehydratase small subunit: leuD (QMG90_17840).
(3) 2-Methylmaleate => D-erythro-3-Methylmalate. 2-Methylmaleate + H2O <=> D-erythro-3-Methylmalate (R03898, EC 4.2.1.35). Catalysed by 3-isopropylmalate/(R)-2-methylmalate dehydratase large subunit: leuC; 3-isopropylmalate/(R)-2-methylmalate dehydratase small subunit: leuD.
(4) D-erythro-3-Methylmalate => 2-Oxobutanoate. 2-Oxobutanoate + CO2 + NADH + H+ <=> D-erythro-3-Methylmalate + NAD+ (R00994, EC 1.1.1.85). Catalysed by 3-isopropylmalate dehydrogenase: leuB (QMG90_17830).

## Formaldehyde assimilation, ribulose monophosphate pathway (module M00345, partly present)
(1) D-Ribulose 5-phosphate + Formaldehyde <=> D-arabino-Hex-3-ulose 6-phosphate. Reaction R05338. No gene is listed for this step.
(2) D-arabino-Hex-3-ulose 6-phosphate <=> D-Fructose 6-phosphate. Reaction R05339. No gene is listed for this step.
(3) D-Fructose 6-phosphate <=> D-Fructose 1,6-bisphosphate. ATP + D-Fructose 6-phosphate <=> ADP + D-Fructose 1,6-bisphosphate (R00756, EC 2.7.1.11). Catalysed by 6-phosphofructokinase 1: pfkA (QMG90_21580); 6-phosphofructokinase 2: pfkB (QMG90_12165).
(4) D-Fructose 1,6-bisphosphate <=> D-Glyceraldehyde 3-phosphate. D-Fructose 1,6-bisphosphate <=> Glycerone phosphate + D-Glyceraldehyde 3-phosphate (R01068, EC 4.1.2.13). Catalysed by fructose-bisphosphate aldolase, class II: fbaA (QMG90_04560); fructose-bisphosphate aldolase, class I: fbaB (QMG90_14030).

## Further reactions
* N-Acetyl-L-citrulline => L-Citrulline. N-Acetyl-L-citrulline + H2O <=> Acetate + L-Citrulline (R09107, EC 3.5.1.16). Catalysed by acetylornithine deacetylase: argE, QMG90_09170.
* L-Threonine => 2-Oxobutanoate. L-Threonine <=> 2-Oxobutanoate + Ammonia (R00996, EC 4.3.1.19). Catalysed by threonine dehydratase: tdcB (QMG90_18850), ilvA (QMG90_21235).
* O-Phospho-L-homoserine => L-Threonine. O-Phospho-L-homoserine + H2O <=> L-Threonine + Orthophosphate (R01466, EC 4.2.3.1). Catalysed by threonine synthase: thrC (QMG90_18190).
* Prephenate => L-Arogenate. Oxaloacetate + L-Arogenate <=> L-Aspartate + Prephenate (R01731, EC 2.6.1.57). Catalysed by aromatic-amino-acid transaminase: tyrB.
* L-Arogenate => L-Phenylalanine. L-Arogenate <=> L-Phenylalanine + H2O + CO2 (R00691, EC 4.2.1.51). Catalysed by chorismate mutase / prephenate dehydratase: pheA.
* D-Ribose 5-phosphate => 5-Phospho-alpha-D-ribose 1-diphosphate. ATP + D-Ribose 5-phosphate <=> AMP + 5-Phospho-alpha-D-ribose 1-diphosphate (R01049, EC 2.7.6.1). Catalysed by ribose-phosphate pyrophosphokinase: prs (QMG90_12405).
* 3-Methyl-2-oxobutanoic acid => alpha-Isopropylmalate. alpha-Isopropylmalate + CoA <=> Acetyl-CoA + 3-Methyl-2-oxobutanoic acid + H2O (R01213, EC 2.3.3.13). Catalysed by 2-isopropylmalate synthase: leuA (QMG90_17825).
* alpha-Isopropylmalate => (2R,3S)-3-Isopropylmalate. (2R,3S)-3-Isopropylmalate <=> alpha-Isopropylmalate (R10170, EC 4.2.1.33). Catalysed by 3-isopropylmalate/(R)-2-methylmalate dehydratase large subunit: leuC; 3-isopropylmalate/(R)-2-methylmalate dehydratase small subunit: leuD.
* (2R,3S)-3-Isopropylmalate => 4-Methyl-2-oxopentanoate. (2R,3S)-3-Isopropylmalate + NAD+ <=> 4-Methyl-2-oxopentanoate + CO2 + NADH + H+ (R10052, EC 1.1.1.85). Catalysed by 3-isopropylmalate dehydrogenase: leuB.
* L-Aspartate <=> Oxaloacetate. L-Aspartate + 2-Oxoglutarate <=> Oxaloacetate + L-Glutamate (R00355, EC 2.6.1.1). Catalysed by aspartate aminotransferase: QMG90_08810.
* L-Aspartate => L-Asparagine. ATP + L-Aspartate + Ammonia <=> AMP + Diphosphate + L-Asparagine (R00483, EC 6.3.1.1). Catalysed by aspartate--ammonia ligase: asnA (QMG90_21925).
* L-Aspartate => L-Asparagine. ATP + L-Aspartate + L-Glutamine + H2O <=> AMP + Diphosphate + L-Asparagine + L-Glutamate (R00578, EC 6.3.5.4). Catalysed by asparagine synthase (glutamine-hydrolysing): asnB (QMG90_13805), asnB (QMG90_14980).
* L-Glutamate => L-Glutamine. ATP + L-Glutamate + Ammonia <=> ADP + Orthophosphate + L-Glutamine (R00253, EC 6.3.1.2). Catalysed by glutamine synthetase: glnA (QMG90_21780).
* L-Glutamine => L-Glutamate. 2 L-Glutamate + NADP+ <=> L-Glutamine + 2-Oxoglutarate + NADPH + H+ (R00114, EC 1.4.1.13). Catalysed by glutamate synthase (NADPH) large chain: gltB (QMG90_02240); glutamate synthase (NADPH) small chain: QMG90_02235.
* L-Threonine <=> Glycine. L-Threonine <=> Glycine + Acetaldehyde (R00751, EC 4.1.2.48). Catalysed by threonine aldolase: ltaE (QMG90_08550).
* Glycine <=> L-Serine. 5,10-Methylenetetrahydrofolate + Glycine + H2O <=> Tetrahydrofolate + L-Serine (R00945, EC 2.1.2.1). Catalysed by glycine hydroxymethyltransferase: glyA (QMG90_06475).
* L-Serine => Pyruvate. L-Serine <=> Pyruvate + Ammonia (R00220, EC 4.3.1.17, 4.3.1.19). Catalysed by L-serine dehydratase: QMG90_05380, sdaA (QMG90_12660), tdcG (QMG90_18825); threonine dehydratase: tdcB, ilvA.
* 2-Oxoglutarate <=> L-Glutamate. L-Alanine + 2-Oxoglutarate <=> Pyruvate + L-Glutamate (R00258, EC 2.6.1.2). Catalysed by alanine-synthesizing transaminase: alaA (QMG90_07580).
* (S)-1-Pyrroline-5-carboxylate => L-Proline. L-Proline + NAD+ <=> (S)-1-Pyrroline-5-carboxylate + NADH + H+ (R01248, EC 1.5.1.2). Catalysed by pyrroline-5-carboxylate reductase: proC.
* O-Phospho-L-serine => L-Cysteine. O-Phospho-L-serine + Hydrogen sulfide <=> L-Cysteine + Orthophosphate (R07274, EC 2.5.1.47). Catalysed by cysteine synthase: cysK.
* O-Acetyl-L-serine => S-Sulfo-L-cysteine. O-Acetyl-L-serine + Thiosulfate <=> S-Sulfo-L-cysteine + Acetate (R03132, EC 2.5.1.144). Catalysed by S-sulfo-L-cysteine synthase (O-acetyl-L-serine-dependent): cysM (QMG90_06935).
* L-Histidinol => L-Histidine. L-Histidinol + 2 NAD+ + H2O <=> L-Histidine + 2 NADH + 2 H+ (R01158, EC 1.1.1.23). Catalysed by histidinol dehydrogenase: hisD.
* L-Leucine <=> 4-Methyl-2-oxopentanoate. L-Leucine + 2-Oxoglutarate <=> 4-Methyl-2-oxopentanoate + L-Glutamate (R01090, EC 2.6.1.42). Catalysed by branched-chain amino acid aminotransferase: QMG90_21245.

## Modules complete in this genome
* Valine/isoleucine biosynthesis, pyruvate => valine / 2-oxobutanoate => isoleucine (M00019)
* Serine biosynthesis, glycerate-3P => serine (M00020)
* Cysteine biosynthesis, serine => cysteine (M00021)
* Shikimate pathway, phosphoenolpyruvate + erythrose-4P => chorismate (M00022)
* Tryptophan biosynthesis, chorismate => tryptophan (M00023)
* Phenylalanine biosynthesis, chorismate => phenylpyruvate => phenylalanine (M00024)
* Tyrosine biosynthesis, chorismate => HPP => tyrosine (M00025)
* Histidine biosynthesis, PRPP => histidine (M00026)
* Ornithine biosynthesis, glutamate => ornithine (M00028)
* Cysteine biosynthesis, homocysteine + serine => cysteine (M00338)
* Citrate cycle, first carbon oxidation, oxaloacetate => 2-oxoglutarate (M00010)
* Glycolysis, core module involving three-carbon compounds (M00002)
* PRPP biosynthesis, ribose-5P => PRPP (M00005)
* Pentose phosphate pathway, non-oxidative phase, fructose-6P => ribose-5P (M00007)
* Proline biosynthesis, glutamate => proline (M00015)
* Lysine biosynthesis, succinyl-DAP pathway, aspartate => lysine (M00016)
* Methionine biosynthesis, aspartate => homoserine => methionine (M00017)
* Threonine biosynthesis, aspartate => homoserine => threonine (M00018)
* Isoleucine biosynthesis, threonine => 2-oxobutanoate => isoleucine (M00570)
* Leucine biosynthesis, 2-oxoisovalerate => 2-oxoisocaproate (M00432)
* Arginine biosynthesis, ornithine => arginine (M00844)
